Aromatic Compounds Degradation, B Ketoadipate pathway in Roseobacter litoralis
Subsystem of Roseobacter-litoralis-strain-B14 (27410/27410-2020-group-project-group11_-roseobacter), a genome-scale metabolic model of Roseobacter litoralis. It holds 10 reactions and 9 genes.
The model file names no subsystems; reactions are grouped by the subsystem or pathway that their identifiers have in BiGG, VMH, KEGG or MetaCyc, so a group may be only a fragment of its pathway.

- 4-Hydroxybenzoate + H+ + Nicotinamide adenine dinucleotide phosphate - reduced + O2 -> H2O + Nicotinamide adenine dinucleotide phosphate + 3,4-Dihydroxybenzoate in the cytosol. 4 hydroxybenzoate NADPHoxygen oxidoreductase  3 hydroxylating (EC 1.14.13.33), encoded by WP_187429762.1.
- O2 + 3,4-Dihydroxybenzoate -> 2 H+ + Cis,cis-Butadiene-1,2,4-tricarboxylate in the cytosol. Protocatechuate 3 4 dioxygenase (EC 1.13.11.3), encoded by WP_187429520.1 and WP_187429577.1.
- H+ + Cis,cis-Butadiene-1,2,4-tricarboxylate -> 4-Carboxymuconolactone in the cytosol. MUCCY kt (EC 5.5.1.2), encoded by WP_187429434.1.
- H+ + 4-Carboxymuconolactone -> CO2 + 5-Oxo-4,5-dihydrofuran-2-acetate in the cytosol. 4CMLCL kt (EC 4.1.1.44), encoded by WP_187429521.1.
- H2O + 5-Oxo-4,5-dihydrofuran-2-acetate -> H+ + 3-Oxoadipate in the cytosol. 3-oxoadipate enol-lactone hydrolase (EC 3.1.1.24), encoded by WP_187429433.1.
- Succinyl-CoA + 3-Oxoadipate -> 3-Oxoadipyl-CoA + Succinate in the cytosol. 3-oxoadipate CoA-transferase (EC 2.8.3.6), no gene assigned.
- H+ + Nicotinamide adenine dinucleotide - reduced + O2 + Benzoate -> Nicotinamide adenine dinucleotide + Cis-1,2-Dihydroxycyclohexa-3,5-diene-1-carboxylate in the cytosol. Benzoate 1,2-dioxygenase (EC 1.14.12.10), encoded by WP_187431597.1.
- Nicotinamide adenine dinucleotide + Cis-1,2-Dihydroxycyclohexa-3,5-diene-1-carboxylate -> CO2 + Nicotinamide adenine dinucleotide - reduced + Catechol in the cytosol. 1,2-dihydrodihydroxybenzoate dehydrogenase (EC 1.3.1.25), no gene assigned.
- H2O + Nicotinamide adenine dinucleotide + Vanillin -> 2 H+ + Nicotinamide adenine dinucleotide - reduced + Vanillate in the cytosol. VanillinNAD oxidoreductase (EC 1.2.1.67), encoded by WP_187432222.1.
- H+ + Nicotinamide adenine dinucleotide - reduced + O2 + Vanillate -> Formaldehyde + H2O + Nicotinamide adenine dinucleotide + 3,4-Dihydroxybenzoate in the cytosol. Vanillateoxygen oxidoreductase  demethylating (EC 1.14.13.82), encoded by WP_187429732.1.

Genes: WP_187429521.1, WP_187429762.1, WP_187431597.1, WP_187429434.1, WP_187429433.1, WP_187429520.1, WP_187429577.1, WP_187432222.1, WP_187429732.1